A KEGG organism pathway
Organism: Serratia liquefaciens (Prokaryotes > Bacteria > Enterobacteria > Serratia)
Derived from the reference map by orthology, which does not show that the pathway is active here.
Only part of this genome's gene assignments is listed here. (part 3 of 3)

Further reactions
- sn-Glycerol 3-phosphate <=> Glycerone phosphate. sn-Glycerol 3-phosphate + NAD+ <=> Glycerone phosphate + NADH + H+ (R00842, EC 1.1.1.94). Catalysed by glycerol-3-phosphate dehydrogenase (NAD(P)+): M495_24165.
- sn-Glycerol 3-phosphate <=> Glycerone phosphate. sn-Glycerol 3-phosphate + NADP+ <=> Glycerone phosphate + NADPH + H+ (R00844, EC 1.1.1.94). Catalysed by glycerol-3-phosphate dehydrogenase (NAD(P)+): M495_24165.
- sn-Glycerol 3-phosphate <=> Glycerone phosphate. sn-Glycerol 3-phosphate + FAD <=> Glycerone phosphate + FADH2 (R00848, EC 1.1.5.3). Catalysed by glycerol-3-phosphate dehydrogenase: glpA (M495_00835), M495_13510, glpD (M495_23390); glycerol-3-phosphate dehydrogenase subunit B: M495_00840; glycerol-3-phosphate dehydrogenase subunit C: glpC (M495_00845).
- sn-Glycerol 3-phosphate <=> 1-Acyl-sn-glycerol 3-phosphate. sn-Glycerol 3-phosphate + Acyl-CoA <=> 1-Acyl-sn-glycerol 3-phosphate + CoA (R00851, EC 2.3.1.15). Catalysed by glycerol-3-phosphate O-acyltransferase: M495_22470.
- sn-Glycerol 3-phosphate <=> 1-Acyl-sn-glycerol 3-phosphate. Acyl phosphate + sn-Glycerol 3-phosphate <=> 1-Acyl-sn-glycerol 3-phosphate + Orthophosphate (R12241, EC 2.3.1.275). Catalysed by acyl phosphate:glycerol-3-phosphate acyltransferase: M495_21595.
- D-Ribulose 5-phosphate <=> D-Xylulose 5-phosphate (R01529, EC 5.1.3.1). Catalysed by ribulose-phosphate 3-epimerase: M495_23195.
- 2-Polyprenyl-6-methoxyphenol <=> 2-Polyprenyl-6-methoxy-1,4-benzoquinone. 2-Polyprenyl-6-methoxyphenol + Oxygen <=> 2-Polyprenyl-6-methoxy-1,4-benzoquinone + H2O (R08773, EC 1.14.13.-). Catalysed by 2-octaprenyl-6-methoxyphenol hydroxylase: M495_20460.
- 2-Polyprenyl-6-methoxy-1,4-benzoquinone <=> 2-Polyprenyl-3-methyl-6-methoxy-1,4-benzoquinone. 2-Polyprenyl-6-methoxy-1,4-benzoquinone + S-Adenosyl-L-methionine <=> 2-Polyprenyl-3-methyl-6-methoxy-1,4-benzoquinone + S-Adenosyl-L-homocysteine (R08774). Catalysed by demethylmenaquinone methyltransferase / 2-methoxy-6-polyprenyl-1,4-benzoquinol methylase: ubiE.
- 2-Polyprenyl-3-methyl-6-methoxy-1,4-benzoquinone <=> 2-Polyprenyl-3-methyl-5-hydroxy-6-methoxy-1,4-benzoquinone. 2-Polyprenyl-3-methyl-6-methoxy-1,4-benzoquinone + Reduced acceptor + Oxygen <=> 2-Polyprenyl-3-methyl-5-hydroxy-6-methoxy-1,4-benzoquinone + Acceptor + H2O (R08775, EC 1.14.13.-). Catalysed by 3-demethoxyubiquinol 3-hydroxylase: ubiF.
- D-Fructose 6-phosphate <=> D-Fructose 1,6-bisphosphate. ATP + D-Fructose 6-phosphate <=> ADP + D-Fructose 1,6-bisphosphate (R00756, EC 2.7.1.11). Catalysed by 6-phosphofructokinase 1: M495_11235, M495_24125.
- D-Fructose 1,6-bisphosphate <=> Glycerone phosphate + D-Glyceraldehyde 3-phosphate (R01068, EC 4.1.2.13). Catalysed by fructose-bisphosphate aldolase, class II: M495_04425, M495_11220, M495_20590; fructose-bisphosphate aldolase, class I: M495_18365.
- D-Glyceraldehyde 3-phosphate <=> Glycerone phosphate (R01015, EC 5.3.1.1). Catalysed by triosephosphate isomerase (TIM): M495_24115.
- D-Glyceraldehyde 3-phosphate <=> 3-Phospho-D-glyceroyl phosphate. D-Glyceraldehyde 3-phosphate + Orthophosphate + NAD+ <=> 3-Phospho-D-glyceroyl phosphate + NADH + H+ (R01061, EC 1.2.1.12). Catalysed by glyceraldehyde 3-phosphate dehydrogenase (phosphorylating): M495_13680, M495_16010.
- D-Glyceraldehyde 3-phosphate + D-Fructose 6-phosphate <=> D-Erythrose 4-phosphate + D-Xylulose 5-phosphate. D-Fructose 6-phosphate + D-Glyceraldehyde 3-phosphate <=> D-Erythrose 4-phosphate + D-Xylulose 5-phosphate (R01067, EC 2.2.1.1). Catalysed by transketolase: M495_17945, M495_20650.
- D-Glyceraldehyde 3-phosphate + Sedoheptulose 7-phosphate <=> D-Xylulose 5-phosphate + D-Ribose 5-phosphate. Sedoheptulose 7-phosphate + D-Glyceraldehyde 3-phosphate <=> D-Ribose 5-phosphate + D-Xylulose 5-phosphate (R01641, EC 2.2.1.1). Catalysed by transketolase: M495_17945, M495_20650.
- D-Ribose 5-phosphate <=> 5-Phospho-alpha-D-ribose 1-diphosphate. ATP + D-Ribose 5-phosphate <=> AMP + 5-Phospho-alpha-D-ribose 1-diphosphate (R01049, EC 2.7.6.1). Catalysed by ribose-phosphate pyrophosphokinase: M495_09725.
- D-Ribose 5-phosphate <=> D-Ribulose 5-phosphate (R01056, EC 5.3.1.6). Catalysed by ribose 5-phosphate isomerase A: M495_20490.
- D-Glyceraldehyde 3-phosphate + Sedoheptulose 7-phosphate <=> D-Erythrose 4-phosphate + D-Fructose 6-phosphate. Sedoheptulose 7-phosphate + D-Glyceraldehyde 3-phosphate <=> D-Erythrose 4-phosphate + D-Fructose 6-phosphate (R08575, EC 2.2.1.2). Catalysed by transaldolase: M495_02800, M495_17940.
- D-Fructose 6-phosphate <=> D-Fructose 1,6-bisphosphate. D-Fructose 1,6-bisphosphate + H2O <=> D-Fructose 6-phosphate + Orthophosphate (R00762, EC 3.1.3.11). Catalysed by fructose-1,6-bisphosphatase II: M495_24080; fructose-1,6-bisphosphatase I: M495_01645.
- 2-Oxoadipate <=> Glutaryl-CoA. 2-Oxoadipate + CoA + NAD+ <=> Glutaryl-CoA + CO2 + NADH + H+ (R01933, EC 1.2.1.-). Catalysed by dihydrolipoyl dehydrogenase: M495_20900, M495_23960; 2-oxoglutarate dehydrogenase E2 component (dihydrolipoamide succinyltransferase): M495_05710.
- Indole <=> L-Tryptophan. L-Serine + Indole <=> L-Tryptophan + H2O (R00674, EC 4.2.1.20). Catalysed by tryptophan synthase alpha chain: M495_13380; tryptophan synthase beta chain: M495_13375.
- S-Adenosyl-L-methionine <=> S-Adenosylmethioninamine. S-Adenosyl-L-methionine + H+ <=> S-Adenosylmethioninamine + CO2 (R00178, EC 4.1.1.50). Catalysed by S-adenosylmethionine decarboxylase: M495_20880.
- Shikimate <=> 3-Dehydroshikimate. Shikimate + PQQ <=> 3-Dehydroshikimate + PQQH2 (R02415, EC 1.1.5.8). Catalysed by quinate dehydrogenase (quinone): M495_11955.
- L-Arginine <=> Urea + L-Ornithine. L-Arginine + H2O <=> L-Ornithine + Urea (R00551, EC 3.5.3.1). Catalysed by arginase: M495_23595.
- Urea <=> Urea-1-carboxylate. ATP + Urea + HCO3- <=> ADP + Orthophosphate + Urea-1-carboxylate (R00774, EC 6.3.4.6). Catalysed by urea/guanidine carboxylase: M495_06575.
- Urea-1-carboxylate <=> CO2. Urea-1-carboxylate + H2O <=> 2 CO2 + 2 Ammonia (R00005, EC 3.5.1.54). Catalysed by allophanate hydrolase: M495_06570.
- L-Arginine <=> Agmatine. L-Arginine <=> Agmatine + CO2 (R00566, EC 4.1.1.19). Catalysed by arginine decarboxylase: M495_20750.
- Agmatine <=> Putrescine. Agmatine + H2O <=> Putrescine + Urea (R01157, EC 3.5.3.11). Catalysed by agmatinase: M495_20740.
- Agmatine <=> N-Carbamoylputrescine. Agmatine + H2O <=> N-Carbamoylputrescine + Ammonia (R01416, EC 3.5.3.12). Catalysed by agmatine deiminase: M495_12345.
- Prephenate <=> 3-(4-Hydroxyphenyl)pyruvate. Prephenate + NAD+ <=> 3-(4-Hydroxyphenyl)pyruvate + CO2 + NADH + H+ (R01728, EC 1.3.1.12). Catalysed by chorismate mutase / prephenate dehydrogenase: tyrA.
- Isocitrate <=> Oxalosuccinate. Isocitrate + NADP+ <=> Oxalosuccinate + NADPH + H+ (R01899, EC 1.1.1.42). Catalysed by isocitrate dehydrogenase: M495_09920.
- Oxalosuccinate <=> 2-Oxoglutarate. Oxalosuccinate <=> 2-Oxoglutarate + CO2 (R00268, EC 1.1.1.42). Catalysed by isocitrate dehydrogenase: M495_09920.
- (S)-Malate <=> Oxaloacetate. (S)-Malate + Quinone <=> Oxaloacetate + Hydroquinone (R00361, EC 1.1.5.4). Catalysed by malate dehydrogenase (quinone): M495_07185.
- (S)-Malate <=> Fumarate. (S)-Malate <=> Fumarate + H2O (R01082, EC 4.2.1.2). Catalysed by fumarate hydratase, class I: M495_20955; fumarate hydratase, class II: fumC (M495_11330).
- D-Glucose 1-phosphate <=> alpha-D-Glucose 6-phosphate (R00959, EC 5.4.2.2). Catalysed by phosphoglucomutase: M495_05575.
- alpha-D-Glucose 6-phosphate <=> beta-D-Glucose 6-phosphate (R02739, EC 5.1.3.15, 5.3.1.9). Catalysed by glucose-6-phosphate 1-epimerase: M495_13685; glucose-6-phosphate isomerase: pgi (M495_22545); glucose-6-phosphate isomerase, archaeal: M495_21495, M495_21500.
- beta-D-Glucose 6-phosphate <=> D-Glucono-1,5-lactone 6-phosphate. beta-D-Glucose 6-phosphate + NADP+ <=> D-Glucono-1,5-lactone 6-phosphate + NADPH + H+ (R02736, EC 1.1.1.363, 1.1.1.49). Catalysed by glucose-6-phosphate 1-dehydrogenase: M495_13895.
- D-Glucono-1,5-lactone 6-phosphate <=> 6-Phospho-D-gluconate. D-Glucono-1,5-lactone 6-phosphate + H2O <=> 6-Phospho-D-gluconate (R02035, EC 3.1.1.31). Catalysed by 6-phosphogluconolactonase: M495_05930, M495_22040.
- 6-Phospho-D-gluconate <=> D-Ribulose 5-phosphate. 6-Phospho-D-gluconate + NADP+ <=> D-Ribulose 5-phosphate + CO2 + NADPH + H+ (R01528, EC 1.1.1.44). Catalysed by 6-phosphogluconate dehydrogenase: M495_07585.
- 6-Phospho-D-gluconate <=> D-Ribulose 5-phosphate. 6-Phospho-D-gluconate + NAD+ <=> D-Ribulose 5-phosphate + CO2 + NADH + H+ (R10221, EC 1.1.1.343). Catalysed by 6-phosphogluconate dehydrogenase: M495_07585.
- beta-D-Glucose 6-phosphate <=> D-Glucono-1,5-lactone 6-phosphate. beta-D-Glucose 6-phosphate + NAD+ <=> D-Glucono-1,5-lactone 6-phosphate + NADH + H+ (R10907, EC 1.1.1.363, 1.1.1.388). Catalysed by glucose-6-phosphate 1-dehydrogenase: M495_13895; NAD+ dependent glucose-6-phosphate dehydrogenase: M495_00425.
- alpha-D-Glucose 6-phosphate <=> beta-D-Fructose 6-phosphate (R02740, EC 5.3.1.9). Catalysed by glucose-6-phosphate isomerase: pgi; glucose-6-phosphate isomerase, archaeal: M495_21495, M495_21500.
- alpha-D-Glucose 6-phosphate <=> D-Fructose 6-phosphate (R13199, EC 5.3.1.9). Catalysed by glucose-6-phosphate isomerase: pgi; glucose-6-phosphate isomerase, archaeal: M495_21495, M495_21500.
- D-Glucose 1-phosphate <=> D-Glucose 6-phosphate (R08639, EC 5.4.2.2). Catalysed by phosphoglucomutase: M495_05575.
- D-Glucose 6-phosphate <=> D-Glucose. ATP + D-Glucose <=> ADP + D-Glucose 6-phosphate (R00299, EC 2.7.1.2). Catalysed by glucokinase: glk (M495_17520).
- D-Glucose <=> D-Glucono-1,5-lactone. D-Glucose + Quinone <=> D-Glucono-1,5-lactone + Hydroquinone (R00305, EC 1.1.5.9). Catalysed by glucose dehydrogenase: M495_11635.
- D-Glucono-1,5-lactone <=> D-Gluconic acid. D-Glucono-1,5-lactone + H2O <=> D-Gluconic acid (R01519, EC 3.1.1.17). Catalysed by gluconolactonase: M495_20530.
- D-Gluconic acid <=> 6-Phospho-D-gluconate. ATP + D-Gluconic acid <=> ADP + 6-Phospho-D-gluconate (R01737, EC 2.7.1.12). Catalysed by gluconokinase: gntK (M495_22670), gntK (M495_23430).
- D-Glucose <=> D-Glucono-1,5-lactone. D-Glucose + Ubiquinone <=> D-Glucono-1,5-lactone + Ubiquinol (R06620, EC 1.1.5.2). Catalysed by quinoprotein glucose dehydrogenase: M495_15805.
- D-Glucose 6-phosphate <=> D-Fructose 6-phosphate (R00771, EC 5.3.1.9). Catalysed by glucose-6-phosphate isomerase: pgi; glucose-6-phosphate isomerase, archaeal: M495_21495, M495_21500.
- 1D-myo-Inositol 3-phosphate <=> myo-Inositol. 1D-myo-Inositol 3-phosphate + H2O <=> myo-Inositol + Orthophosphate (R01187, EC 3.1.3.25). Catalysed by myo-inositol-1(or 4)-monophosphatase: M495_16005, M495_18690.
- myo-Inositol <=> 2,4,6/3,5-Pentahydroxycyclohexanone. myo-Inositol + NAD+ <=> 2,4,6/3,5-Pentahydroxycyclohexanone + NADH + H+ (R01183, EC 1.1.1.18). Catalysed by myo-inositol 2-dehydrogenase / D-chiro-inositol 1-dehydrogenase: M495_11850, M495_12420, M495_23470.
- Starch <=> D-Glucose 1-phosphate. Starch + Orthophosphate <=> Amylose + D-Glucose 1-phosphate (R02111, EC 2.4.1.1). Catalysed by glycogen phosphorylase: M495_23360, M495_23395; 4-alpha-glucanotransferase: malQ (M495_23355).
- Starch <=> Maltose + Dextrin. Starch <=> Dextrin + Maltose (R02112, EC 3.2.1.1). Catalysed by alpha-amylase: malS (M495_00105), M495_06395.
- Maltodextrin <=> Maltose. Maltodextrin + H2O <=> Maltose (R11262, EC 3.2.1.1). Catalysed by alpha-amylase: malS, M495_06395.
- L-Homoserine <=> O-Succinyl-L-homoserine. Succinyl-CoA + L-Homoserine <=> CoA + O-Succinyl-L-homoserine (R01777, EC 2.3.1.46). Catalysed by homoserine O-succinyltransferase/O-acetyltransferase: M495_22705.
- O-Succinyl-L-homoserine <=> Succinate + L-Cystathionine. O-Succinyl-L-homoserine + L-Cysteine <=> L-Cystathionine + Succinate (R03260, EC 2.5.1.48). Catalysed by cystathionine gamma-synthase: M495_24015.
- Succinate <=> Succinyl-CoA. ATP + Succinate + CoA <=> ADP + Orthophosphate + Succinyl-CoA (R00405, EC 6.2.1.5). Catalysed by succinyl-CoA synthetase alpha subunit: M495_05720; succinyl-CoA synthetase beta subunit: sucC (M495_05715).
- Succinate <=> Fumarate. Quinone + Succinate <=> Hydroquinone + Fumarate (R02164, EC 1.3.5.1). Catalysed by succinate dehydrogenase flavoprotein subunit: sdhA (M495_05695); succinate dehydrogenase iron-sulfur subunit: sdhB (M495_05700); succinate dehydrogenase cytochrome b subunit: sdhC (M495_05685); succinate dehydrogenase membrane anchor subunit: sdhD (M495_05690); succinate dehydrogenase flavoprotein subunit: M495_01405; succinate dehydrogenase iron-sulfur subunit: M495_01400; succinate dehydrogenase subunit D: M495_01390.
- L-Threonine <=> Glycine. L-Threonine <=> Glycine + Acetaldehyde (R00751, EC 4.1.2.48). Catalysed by threonine aldolase: M495_07870.
- L-Threonine <=> 2-Oxobutanoate. L-Threonine <=> 2-Oxobutanoate + Ammonia (R00996, EC 4.3.1.19). Catalysed by threonine dehydratase: M495_00035, M495_07745, M495_23820.
- Fe-coproporphyrin III <=> Coproporphyrin III. Fe-coproporphyrin III + 2 H+ <=> Coproporphyrin III + Fe2+ (R11329, EC 4.99.1.9). Catalysed by protoporphyrin/coproporphyrin ferrochelatase: M495_04960.
- Aminofructose 6-phosphate <=> Iminoerythrose 4-phosphate. Aminofructose 6-phosphate + D-Ribose 5-phosphate <=> Iminoerythrose 4-phosphate + Sedoheptulose 7-phosphate (R06590, EC 2.2.1.1). Catalysed by transketolase: M495_17945, M495_20650.
- AMP <=> ADP. ATP + AMP <=> 2 ADP (R00127, EC 2.7.4.3). Catalysed by adenylate kinase: adk (M495_04940).
- IMP <=> 1-(5'-Phosphoribosyl)-5-formamido-4-imidazolecarboxamide. IMP + H2O <=> 1-(5'-Phosphoribosyl)-5-formamido-4-imidazolecarboxamide (R01127, EC 3.5.4.10). Catalysed by phosphoribosylaminoimidazolecarboxamide formyltransferase / IMP cyclohydrolase: M495_25050.
- IMP <=> Xanthosine 5'-phosphate. IMP + NAD+ + H2O <=> Xanthosine 5'-phosphate + NADH + H+ (R01130, EC 1.1.1.205). Catalysed by IMP dehydrogenase: M495_18525.
- Xanthosine 5'-phosphate <=> Xanthine. Xanthosine 5'-phosphate + Diphosphate <=> Xanthine + 5-Phospho-alpha-D-ribose 1-diphosphate (R02142, EC 2.4.2.22, 2.4.2.8). Catalysed by hypoxanthine phosphoribosyltransferase: M495_20860; xanthine phosphoribosyltransferase: M495_04100.
- Xanthosine 5'-phosphate <=> Xanthosine. Xanthosine 5'-phosphate + H2O <=> Xanthosine + Orthophosphate (R02719, EC 3.1.3.5). Catalysed by 5'-nucleotidase: M495_05505; 5'/3'-nucleotidase: surE (M495_03485); 5'-nucleotidase / UDP-sugar diphosphatase: ushA (M495_04980).
- Xanthosine <=> Xanthine. Xanthosine + Orthophosphate <=> Xanthine + alpha-D-Ribose 1-phosphate (R02297, EC 2.4.2.1). Catalysed by purine-nucleoside phosphorylase: M495_21385; purine-nucleoside phosphorylase: deoD (M495_02670); purine/pyrimidine-nucleoside phosphorylase: M495_04390.
- L-Asparagine <=> L-Aspartate. ATP + L-Aspartate + Ammonia <=> AMP + Diphosphate + L-Asparagine (R00483, EC 6.3.1.1). Catalysed by aspartate--ammonia ligase: M495_24560.
- L-Asparagine <=> L-Aspartate. L-Asparagine + H2O <=> L-Aspartate + Ammonia (R00485, EC 3.5.1.1). Catalysed by L-asparaginase: ansB (M495_08030), M495_12340, ansA (M495_13655); L-asparaginase / beta-aspartyl-peptidase: M495_07265.
- Sulfate <=> Adenylyl sulfate. ATP + Sulfate <=> Diphosphate + Adenylyl sulfate (R00529, EC 2.7.7.4). Catalysed by sulfate adenylyltransferase subunit 1: cysN (M495_03435); sulfate adenylyltransferase subunit 2: M495_03430.
- L-Asparagine <=> L-Aspartate. ATP + L-Aspartate + L-Glutamine + H2O <=> AMP + Diphosphate + L-Asparagine + L-Glutamate (R00578, EC 6.3.5.4). Catalysed by asparagine synthase (glutamine-hydrolysing): asnB (M495_05495).
- N-Acetylornithine <=> L-Ornithine. N-Acetylornithine + H2O <=> Acetate + L-Ornithine (R00669, EC 3.5.1.16). Catalysed by acetylornithine deacetylase: M495_23995.
- Ethanol <=> Acetaldehyde. Ethanol + NADP+ <=> Acetaldehyde + NADPH + H+ (R00746, EC 1.1.1.2). Catalysed by alcohol dehydrogenase (NADP+): M495_22360.
- Ethanol <=> Acetaldehyde. Ethanol + NAD+ <=> Acetaldehyde + NADH + H+ (R00754, EC 1.1.1.1). Catalysed by S-(hydroxymethyl)glutathione dehydrogenase / alcohol dehydrogenase: M495_07305; acetaldehyde dehydrogenase / alcohol dehydrogenase: M495_13550; alcohol dehydrogenase, propanol-preferring: adhP (M495_11925); alcohol dehydrogenase: M495_18820.
- 5-Phosphoribosylamine <=> 5-Phospho-alpha-D-ribose 1-diphosphate. 5-Phosphoribosylamine + Diphosphate + L-Glutamate <=> L-Glutamine + 5-Phospho-alpha-D-ribose 1-diphosphate + H2O (R01072, EC 2.4.2.14). Catalysed by amidophosphoribosyltransferase: M495_17100.
- L-Leucine <=> 4-Methyl-2-oxopentanoate. L-Leucine + 2-Oxoglutarate <=> 4-Methyl-2-oxopentanoate + L-Glutamate (R01090, EC 2.6.1.42). Catalysed by branched-chain amino acid aminotransferase: M495_23830.
- Butanoyl-CoA <=> Crotonoyl-CoA. Butanoyl-CoA + NAD+ <=> Crotonoyl-CoA + NADH + H+ (R01171, EC 1.3.1.44). Catalysed by enoyl-[acyl-carrier protein] reductase / trans-2-enoyl-CoA reductase (NAD+): M495_09440.
- Phenyllactate <=> Phenylpyruvate. Phenyllactate + NAD+ <=> Phenylpyruvate + NADH + H+ (R01370, EC 1.1.1.237). Catalysed by hydroxycarboxylate dehydrogenase B: M495_09840.
- Phenyllactate <=> Phenylpyruvate. Phenyllactate + NADP+ <=> Phenylpyruvate + NADPH + H+ (R01371, EC 1.1.1.237). Catalysed by hydroxycarboxylate dehydrogenase B: M495_09840.
- alpha-D-Glucose <=> beta-D-Glucose (R01602, EC 5.1.3.3). Catalysed by aldose 1-epimerase: galM (M495_05845), M495_21325.
- beta-D-Glucose <=> beta-D-Glucose 6-phosphate. ATP + beta-D-Glucose <=> ADP + beta-D-Glucose 6-phosphate (R01600, EC 2.7.1.2). Catalysed by glucokinase: glk.
- Apo-[acyl-carrier protein] <=> Acyl-carrier protein. CoA + Apo-[acyl-carrier protein] <=> Adenosine 3',5'-bisphosphate + Acyl-carrier protein (R01625, EC 2.7.8.7). Catalysed by holo-[acyl-carrier protein] synthase: acpS (M495_19130); enterobactin synthetase component D / holo-[acyl-carrier protein] synthase: M495_16240.
- alpha-D-Glucose <=> alpha-D-Glucose 6-phosphate. ATP + alpha-D-Glucose <=> ADP + alpha-D-Glucose 6-phosphate (R01786, EC 2.7.1.2). Catalysed by glucokinase: glk.
- (S)-3-Hydroxybutanoyl-CoA <=> Acetoacetyl-CoA. (S)-3-Hydroxybutanoyl-CoA + NAD+ <=> Acetoacetyl-CoA + NADH + H+ (R01975, EC 1.1.1.35). Catalysed by 3-hydroxyacyl-CoA dehydrogenase / enoyl-CoA hydratase / 3-hydroxybutyryl-CoA epimerase: fadJ (M495_17330); 3-hydroxyacyl-CoA dehydrogenase / enoyl-CoA hydratase / 3-hydroxybutyryl-CoA epimerase / enoyl-CoA isomerase: fadB (M495_01165).
- N-Acetylornithine <=> N-Acetyl-L-glutamate 5-semialdehyde. N-Acetylornithine + 2-Oxoglutarate <=> N-Acetyl-L-glutamate 5-semialdehyde + L-Glutamate (R02283, EC 2.6.1.11). Catalysed by acetylornithine/N-succinyldiaminopimelate aminotransferase: argD (M495_23105).
- Prunasin <=> Mandelonitrile. Prunasin + H2O <=> Mandelonitrile + D-Glucose (R02558, EC 3.2.1.21). Catalysed by beta-glucosidase: M495_06310.
- Prunasin <=> Amygdalin. Prunasin + D-Glucose <=> Amygdalin + H2O (R02985, EC 3.2.1.21). Catalysed by beta-glucosidase: M495_06310.
- (S)-3-Hydroxybutanoyl-CoA <=> Crotonoyl-CoA. (S)-3-Hydroxybutanoyl-CoA <=> Crotonoyl-CoA + H2O (R03026, EC 4.2.1.17). Catalysed by enoyl-CoA hydratase: M495_15695; 3-hydroxyacyl-CoA dehydrogenase / enoyl-CoA hydratase / 3-hydroxybutyryl-CoA epimerase: fadJ; 3-hydroxyacyl-CoA dehydrogenase / enoyl-CoA hydratase / 3-hydroxybutyryl-CoA epimerase / enoyl-CoA isomerase: fadB.
- (R)-3-(4-Hydroxyphenyl)lactate <=> 3-(4-Hydroxyphenyl)pyruvate. (R)-3-(4-Hydroxyphenyl)lactate + NAD+ <=> 3-(4-Hydroxyphenyl)pyruvate + NADH + H+ (R03337, EC 1.1.1.237). Catalysed by hydroxycarboxylate dehydrogenase B: M495_09840.
- (R)-3-(4-Hydroxyphenyl)lactate <=> 3-(4-Hydroxyphenyl)pyruvate. (R)-3-(4-Hydroxyphenyl)lactate + NADP+ <=> 3-(4-Hydroxyphenyl)pyruvate + NADPH + H+ (R03339, EC 1.1.1.237). Catalysed by hydroxycarboxylate dehydrogenase B: M495_09840.
- (S,S)-Butane-2,3-diol <=> (S)-Acetoin. (S,S)-Butane-2,3-diol + NAD+ <=> (S)-Acetoin + NADH + H+ (R03707, EC 1.1.1.76). Catalysed by meso-butanediol dehydrogenase / (S,S)-butanediol dehydrogenase / diacetyl reductase: M495_02450, M495_10000.
- 5-Phosphoribosylamine <=> 5'-Phosphoribosylglycinamide. ATP + 5-Phosphoribosylamine + Glycine <=> ADP + Orthophosphate + 5'-Phosphoribosylglycinamide (R04144, EC 6.3.4.13). Catalysed by phosphoribosylamine---glycine ligase: M495_25055.
- 5'-Phosphoribosylglycinamide <=> 5'-Phosphoribosyl-N-formylglycinamide. 10-Formyltetrahydrofolate + 5'-Phosphoribosylglycinamide <=> Tetrahydrofolate + 5'-Phosphoribosyl-N-formylglycinamide (R04325, EC 2.1.2.2). Catalysed by phosphoribosylglycinamide formyltransferase 1: M495_18200.
- 5'-Phosphoribosyl-N-formylglycinamide <=> 2-(Formamido)-N1-(5'-phosphoribosyl)acetamidine. ATP + 5'-Phosphoribosyl-N-formylglycinamide + L-Glutamine + H2O <=> ADP + Orthophosphate + 2-(Formamido)-N1-(5'-phosphoribosyl)acetamidine + L-Glutamate (R04463, EC 6.3.5.3). Catalysed by phosphoribosylformylglycinamidine synthase: M495_18800.
- 2-(Formamido)-N1-(5'-phosphoribosyl)acetamidine <=> Aminoimidazole ribotide. ATP + 2-(Formamido)-N1-(5'-phosphoribosyl)acetamidine <=> ADP + Orthophosphate + Aminoimidazole ribotide (R04208, EC 6.3.3.1). Catalysed by phosphoribosylformylglycinamidine cyclo-ligase: M495_18195.
- Aminoimidazole ribotide <=> 5-Carboxyamino-1-(5-phospho-D-ribosyl)imidazole. ATP + Aminoimidazole ribotide + HCO3- <=> ADP + Orthophosphate + 5-Carboxyamino-1-(5-phospho-D-ribosyl)imidazole (R07404, EC 6.3.4.18). Catalysed by 5-(carboxyamino)imidazole ribonucleotide synthase: M495_05060.
- 5-Carboxyamino-1-(5-phospho-D-ribosyl)imidazole <=> 1-(5-Phospho-D-ribosyl)-5-amino-4-imidazolecarboxylate (R07405, EC 5.4.99.18). Catalysed by 5-(carboxyamino)imidazole ribonucleotide mutase: purE (M495_05065).
- 1-(5-Phospho-D-ribosyl)-5-amino-4-imidazolecarboxylate <=> 1-(5'-Phosphoribosyl)-5-amino-4-(N-succinocarboxamide)-imidazole. ATP + 1-(5-Phospho-D-ribosyl)-5-amino-4-imidazolecarboxylate + L-Aspartate <=> ADP + Orthophosphate + 1-(5'-Phosphoribosyl)-5-amino-4-(N-succinocarboxamide)-imidazole (R04591, EC 6.3.2.6). Catalysed by phosphoribosylaminoimidazole-succinocarboxamide synthase: M495_18080.
- 1-(5'-Phosphoribosyl)-5-amino-4-(N-succinocarboxamide)-imidazole <=> 1-(5'-Phosphoribosyl)-5-amino-4-imidazolecarboxamide. 1-(5'-Phosphoribosyl)-5-amino-4-(N-succinocarboxamide)-imidazole <=> Fumarate + 1-(5'-Phosphoribosyl)-5-amino-4-imidazolecarboxamide (R04559, EC 4.3.2.2). Catalysed by adenylosuccinate lyase: M495_09890.
- 1-(5'-Phosphoribosyl)-5-amino-4-imidazolecarboxamide <=> 1-(5'-Phosphoribosyl)-5-formamido-4-imidazolecarboxamide. 10-Formyltetrahydrofolate + 1-(5'-Phosphoribosyl)-5-amino-4-imidazolecarboxamide <=> Tetrahydrofolate + 1-(5'-Phosphoribosyl)-5-formamido-4-imidazolecarboxamide (R04560, EC 2.1.2.3). Catalysed by phosphoribosylaminoimidazolecarboxamide formyltransferase / IMP cyclohydrolase: M495_25050.
- 5'-Phosphoribosylglycinamide <=> 5'-Phosphoribosyl-N-formylglycinamide. Formate + ATP + 5'-Phosphoribosylglycinamide <=> ADP + Orthophosphate + 5'-Phosphoribosyl-N-formylglycinamide (R06974, EC 6.3.1.21). Catalysed by phosphoribosylglycinamide formyltransferase 2: M495_14095.
- (2S,3S)-3-Hydroxy-2-methylbutanoyl-CoA <=> 2-Methylacetoacetyl-CoA. (2S,3S)-3-Hydroxy-2-methylbutanoyl-CoA + NAD+ <=> 2-Methylacetoacetyl-CoA + NADH + H+ (R04203, EC 1.1.1.35). Catalysed by 3-hydroxyacyl-CoA dehydrogenase / enoyl-CoA hydratase / 3-hydroxybutyryl-CoA epimerase: fadJ; 3-hydroxyacyl-CoA dehydrogenase / enoyl-CoA hydratase / 3-hydroxybutyryl-CoA epimerase / enoyl-CoA isomerase: fadB.
- (2S,3S)-3-Hydroxy-2-methylbutanoyl-CoA <=> 2-Methylbut-2-enoyl-CoA. (2S,3S)-3-Hydroxy-2-methylbutanoyl-CoA <=> 2-Methylbut-2-enoyl-CoA + H2O (R04204, EC 4.2.1.17). Catalysed by enoyl-CoA hydratase: M495_15695; 3-hydroxyacyl-CoA dehydrogenase / enoyl-CoA hydratase / 3-hydroxybutyryl-CoA epimerase: fadJ; 3-hydroxyacyl-CoA dehydrogenase / enoyl-CoA hydratase / 3-hydroxybutyryl-CoA epimerase / enoyl-CoA isomerase: fadB.
- 2-Octaprenyl-6-methoxy-1,4-benzoquinone <=> 2-Octaprenyl-3-methyl-6-methoxy-1,4-benzoquinone. 2-Octaprenyl-6-methoxy-1,4-benzoquinone + S-Adenosyl-L-methionine <=> 2-Octaprenyl-3-methyl-6-methoxy-1,4-benzoquinone + S-Adenosyl-L-homocysteine (R04990). Catalysed by demethylmenaquinone methyltransferase / 2-methoxy-6-polyprenyl-1,4-benzoquinol methylase: ubiE.
- 2-Octaprenyl-3-methyl-5-hydroxy-6-methoxy-1,4-benzoquinone <=> Ubiquinone-8. 2-Octaprenyl-3-methyl-5-hydroxy-6-methoxy-1,4-benzoquinone + S-Adenosyl-L-methionine <=> Ubiquinone-8 + S-Adenosyl-L-homocysteine (R05614, EC 2.1.1.64). Catalysed by 2-polyprenyl-6-hydroxyphenyl methylase / 3-demethylubiquinone-9 3-methyltransferase: M495_16765.
- Ethanol <=> Acetaldehyde. Ethanol + Ubiquinone <=> Acetaldehyde + Ubiquinol (R09479, EC 1.1.5.5). Catalysed by alcohol dehydrogenase (quinone), cytochrome c subunit: M495_10390.
- meso-2,3-Butanediol <=> (R)-Acetoin. meso-2,3-Butanediol + NAD+ <=> (R)-Acetoin + NADH + H+ (R10505, EC 1.1.1.-). Catalysed by meso-butanediol dehydrogenase / (S,S)-butanediol dehydrogenase / diacetyl reductase: M495_02450, M495_10000.
- Links Sinigrin and Sinigrin-6-phosphate. Sinigrin + Protein N(pi)-phospho-L-histidine <=> Sinigrin-6-phosphate + Protein histidine (R13791, EC 2.7.1.-). Catalysed by beta-glucoside PTS system EIICBA component: M495_00440, M495_11575.
- UDP-glucose <=> D-Glucose 1-phosphate. UTP + D-Glucose 1-phosphate <=> Diphosphate + UDP-glucose (R00289, EC 2.7.7.9). Catalysed by UTP--glucose-1-phosphate uridylyltransferase: M495_07420, M495_07425, M495_13575.
- D-Fructose <=> D-Fructose 6-phosphate. ATP + D-Fructose <=> ADP + D-Fructose 6-phosphate (R00760, EC 2.7.1.4). Catalysed by fructokinase: M495_04440, M495_21205.
- Sucrose <=> D-Fructose. Sucrose + H2O <=> D-Fructose + D-Glucose (R00801, EC 3.2.1.20, 3.2.1.26). Catalysed by alpha-glucosidase: M495_04505, M495_12505, M495_18535; beta-fructofuranosidase: M495_10100, M495_21220.
- UDP-glucose <=> alpha,alpha'-Trehalose 6-phosphate. UDP-glucose + alpha-D-Glucose 6-phosphate <=> UDP + alpha,alpha'-Trehalose 6-phosphate (R02737, EC 2.4.1.15). Catalysed by trehalose 6-phosphate synthase: M495_02290.
- Enzyme N6-(dihydrolipoyl)lysine + NAD+ <=> Enzyme N6-(lipoyl)lysine + NADH + H+ (R07618, EC 1.8.1.4). Catalysed by dihydrolipoyl dehydrogenase: M495_20900, M495_23960.
- Sinigrin-6-phosphate + H2O <=> Allyl isothiocyanate + Sulfate + D-Glucose 6-phosphate (R13792, EC 3.2.1.86). Catalysed by 6-phospho-beta-glucosidase: M495_00445, M495_02250, M495_03520, M495_11580, M495_12405, M495_21300.

Other genes on the map
- M495_23375: thiosulfate sulfurtransferase [K02439; EC 2.8.1.1]
- M495_09160: phosphate acyltransferase [K03621; EC 2.3.1.274]
- M495_02880: pyoverdine biosynthesis protein [K22874; EC 1.14.20.9, 1.14.20.10]
- M495_02875: paerucumarin biosynthesis protein PvcA [K22952; EC 4.1.99.24]

The pathway described above: Biosynthesis of secondary metabolites - Serratia liquefaciens
KEGG pathway slq01110

Modules complete in this genome
- Valine/isoleucine biosynthesis, pyruvate => valine / 2-oxobutanoate => isoleucine (M00019)
- Shikimate pathway, phosphoenolpyruvate + erythrose-4P => chorismate (M00022)
- Tryptophan biosynthesis, chorismate => tryptophan (M00023)
- Phenylalanine biosynthesis, chorismate => phenylpyruvate => phenylalanine (M00024)
- Riboflavin biosynthesis, plants and bacteria, GTP => riboflavin/FMN/FAD (M00125)
- C10-C20 isoprenoid biosynthesis, bacteria (M00364)
- Histidine biosynthesis, PRPP => histidine (M00026)
- Glyoxylate cycle (M00012)
- Menaquinone biosynthesis, chorismate (+ polyprenyl-PP) => menaquinol (M00116)
- Ubiquinone biosynthesis, prokaryotes, chorismate (+ polyprenyl-PP) => ubiquinol (M00117)
- Pantothenate biosynthesis, valine/L-aspartate => pantothenate (M00119)
- Threonine biosynthesis, aspartate => homoserine => threonine (M00018)
- C5 isoprenoid biosynthesis, non-mevalonate pathway (M00096)
- Leucine biosynthesis, 2-oxoisovalerate => 2-oxoisocaproate (M00432)
- Aerobactin biosynthesis, lysine => aerobactin (M00918)
